iYL1228 strain model iKP_SP1188: Transport, Inner Membrane
Organism: Klebsiella pneumoniae strain iKP_SP1188
92 reactions and 101 genes.

1. 1,3-propanediol transporter (facilitated diffusion, periplasm) (13PPDtpp)
   1,3-Propanediol [periplasm] ⇌ 1,3-Propanediol [cytosol]

2. 2,3-diaminopropionate transport in via proton symport (23DAPPAt2pp)
   2,3-diaminopropionate [periplasm] + H+ [periplasm] → 2,3-diaminopropionate [cytosol] + H+ [cytosol]

3. Adenine transport via proton symport (reversible) (periplasm) (ADEt2rpp)
   Adenine [periplasm] + H+ [periplasm] ⇌ Adenine [cytosol] + H+ [cytosol]
   Genes: KPSP_01597

4. Cytosine transport in via proton symport (periplasm) (CSNt2pp)
   Cytosine [periplasm] + H+ [periplasm] → Cytosine [cytosol] + H+ [cytosol]
   Genes: KPSP_00365

5. D-cysteine uptake via ABC system (periplasm) (CYSDabcpp)
   ATP C10H12N5O13P3 [cytosol] + D-Cysteine [periplasm] + H2O [cytosol] → ADP C10H12N5O10P2 [cytosol] + D-Cysteine [cytosol] + H+ [cytosol] + Phosphate [cytosol]

6. Dihydroxyacetone transport via facilitated diffusion (periplasm) (DHAtpp)
   Dihydroxyacetone [periplasm] ⇌ Dihydroxyacetone [cytosol]

7. Guanine transport in via proton symport (periplasm) (GUAt2pp)
   Guanine [periplasm] + H+ [periplasm] → Guanine [cytosol] + H+ [cytosol]
   Genes: KPSP_01597

8. D-methionine transport via ABC system (periplasm) (METDabcpp)
   ATP C10H12N5O13P3 [cytosol] + H2O [cytosol] + D-Methionine [periplasm] → ADP C10H12N5O10P2 [cytosol] + H+ [cytosol] + D-Methionine [cytosol] + Phosphate [cytosol]
   Genes: KPSP_02615 and KPSP_02617 and KPSP_02616

9. L-methionine transport via ABC system (periplasm) (METabcpp)
   ATP C10H12N5O13P3 [cytosol] + H2O [cytosol] + L-Methionine [periplasm] → ADP C10H12N5O10P2 [cytosol] + H+ [cytosol] + L-Methionine [cytosol] + Phosphate [cytosol]
   Genes: KPSP_02615 and KPSP_02617 and KPSP_02616

10. S-methylmethionine permease (periplasm) (MMETt2pp)
   H+ [periplasm] + S-Methyl-L-methionine [periplasm] → H+ [cytosol] + S-Methyl-L-methionine [cytosol]
   Genes: KPSP_00024

11. Mannitol transport via PEP:Pyr PTS (periplasm) (MNLptspp)
   D-Mannitol [periplasm] + Phosphoenolpyruvate [cytosol] → D-Mannitol 1-phosphate [cytosol] + Pyruvate [cytosol]
   Genes: KPSP_00632 and KPSP_01668 and KPSP_00633

12. Manganese (Mn+2) transport in via proton symport (periplasm) (MNt2pp)
   H+ [periplasm] + Manganese [periplasm] → H+ [cytosol] + Manganese [cytosol]
   Genes: KPSP_00652

13. Methanesulfonate transport via ABC system (periplasm) (MSO3abcpp)
   ATP C10H12N5O13P3 [cytosol] + H2O [cytosol] + Methanesulfonate [periplasm] → ADP C10H12N5O10P2 [cytosol] + H+ [cytosol] + Methanesulfonate [cytosol] + Phosphate [cytosol]
   Genes: KPSP_04227 and KPSP_04229 and KPSP_04230

14. Nitrious oxide transport (diffusion) (N2Otpp)
   Nitrous oxide [periplasm] ⇌ Nitrous oxide [cytosol]
   Genes: KPN_SPONT

15. Nicotinic acid uptake (periplasm) (NACtpp)
   Nicotinate [periplasm] → Nicotinate [cytosol]

16. NMN permease (periplasm) (NMNPtpp)
   NMN C11H14N2O8P [periplasm] → NMN C11H14N2O8P [cytosol]
   Genes: KPSP_02620

17. NO transport (diffusion) (NOtpp)
   Nitric oxide [periplasm] ⇌ Nitric oxide [cytosol]
   Genes: KPN_SPONT

18. Ornithine transport via ABC system (periplasm) (ORNabcpp), EC 3.6.3.21
   ATP C10H12N5O13P3 [cytosol] + H2O [cytosol] + Ornithine [periplasm] → ADP C10H12N5O10P2 [cytosol] + H+ [cytosol] + Ornithine [cytosol] + Phosphate [cytosol]
   Genes: KPSP_00695 and KPSP_00697 and KPSP_00698 and KPSP_00699

19. Orotate transport via proton symport (2 H) (periplasm) (OROTt2_2pp)
   2 H+ [periplasm] + Orotate C5H3N2O4 [periplasm] → 2 H+ [cytosol] + Orotate C5H3N2O4 [cytosol]
   Genes: KPSP_01730

20. Phosphatidate transport via ABC system (n-C12:0, periplasm) (PA120abcpp)
   ATP C10H12N5O13P3 [cytosol] + H2O [cytosol] + 1,2-didodecanoyl-sn-glycerol 3-phosphate [cytosol] → ADP C10H12N5O10P2 [cytosol] + H+ [cytosol] + 1,2-didodecanoyl-sn-glycerol 3-phosphate [periplasm] + Phosphate [cytosol]
   Genes: KPSP_04255

21. Phosphatidate transport via ABC system (n-C14:0, periplasm) (PA140abcpp)
   ATP C10H12N5O13P3 [cytosol] + H2O [cytosol] + 1,2-ditetradecanoyl-sn-glycerol 3-phosphate [cytosol] → ADP C10H12N5O10P2 [cytosol] + H+ [cytosol] + 1,2-ditetradecanoyl-sn-glycerol 3-phosphate [periplasm] + Phosphate [cytosol]
   Genes: KPSP_04255

22. Phosphatidate transport via ABC system (n-C14:1, periplasm) (PA141abcpp)
   ATP C10H12N5O13P3 [cytosol] + H2O [cytosol] + 1,2-ditetradec-7-enoyl-sn-glycerol 3-phosphate [cytosol] → ADP C10H12N5O10P2 [cytosol] + H+ [cytosol] + 1,2-ditetradec-7-enoyl-sn-glycerol 3-phosphate [periplasm] + Phosphate [cytosol]
   Genes: KPSP_04255

23. Phosphatidate transport via ABC system (n-C16:0, periplasm) (PA160abcpp)
   ATP C10H12N5O13P3 [cytosol] + H2O [cytosol] + 1,2-dihexadecanoyl-sn-glycerol 3-phosphate [cytosol] → ADP C10H12N5O10P2 [cytosol] + H+ [cytosol] + 1,2-dihexadecanoyl-sn-glycerol 3-phosphate [periplasm] + Phosphate [cytosol]
   Genes: KPSP_04255

24. Phosphatidate transport via ABC system (n-C16:1, periplasm) (PA161abcpp)
   ATP C10H12N5O13P3 [cytosol] + H2O [cytosol] + 1,2-dihexadec-9-enoyl-sn-glycerol 3-phosphate [cytosol] → ADP C10H12N5O10P2 [cytosol] + H+ [cytosol] + 1,2-dihexadec-9-enoyl-sn-glycerol 3-phosphate [periplasm] + Phosphate [cytosol]
   Genes: KPSP_04255

25. Phosphatidate transport via ABC system (n-C18:0, periplasm) (PA180abcpp)
   ATP C10H12N5O13P3 [cytosol] + H2O [cytosol] + 1,2-dioctadecanoyl-sn-glycerol 3-phosphate [cytosol] → ADP C10H12N5O10P2 [cytosol] + H+ [cytosol] + 1,2-dioctadecanoyl-sn-glycerol 3-phosphate [periplasm] + Phosphate [cytosol]
   Genes: KPSP_04255

26. Phosphatidate transport via ABC system (n-C18:1, periplasm) (PA181abcpp)
   ATP C10H12N5O13P3 [cytosol] + H2O [cytosol] + 1,2-dioctadec-11-enoyl-sn-glycerol 3-phosphate [cytosol] → ADP C10H12N5O10P2 [cytosol] + H+ [cytosol] + 1,2-dioctadec-11-enoyl-sn-glycerol 3-phosphate [periplasm] + Phosphate [cytosol]
   Genes: KPSP_04255

27. Phosphatidylethanolamine transport via ABC system (n-C12:0, periplasm) (PE120abcpp)
   ATP C10H12N5O13P3 [cytosol] + H2O [cytosol] + Phosphatidylethanolamine (didodecanoyl, n-C12:0) [cytosol] → ADP C10H12N5O10P2 [cytosol] + H+ [cytosol] + Phosphatidylethanolamine (didodecanoyl, n-C12:0) [periplasm] + Phosphate [cytosol]
   Genes: KPSP_04255

28. Phosphatidylethanolamine transport via ABC system (n-C14:0, periplasm) (PE140abcpp)
   ATP C10H12N5O13P3 [cytosol] + H2O [cytosol] + Phosphatidylethanolamine (ditetradecanoyl, n-C14:0) [cytosol] → ADP C10H12N5O10P2 [cytosol] + H+ [cytosol] + Phosphatidylethanolamine (ditetradecanoyl, n-C14:0) [periplasm] + Phosphate [cytosol]
   Genes: KPSP_04255

29. Phosphatidylethanolamine transport via ABC system (n-C14:1, periplasm) (PE141abcpp)
   ATP C10H12N5O13P3 [cytosol] + H2O [cytosol] + Phosphatidylethanolamine (ditetradec-7-enoyl, n-C14:1) [cytosol] → ADP C10H12N5O10P2 [cytosol] + H+ [cytosol] + Phosphatidylethanolamine (ditetradec-7-enoyl, n-C14:1) [periplasm] + Phosphate [cytosol]
   Genes: KPSP_04255

30. Phosphatidylethanolamine transport via ABC system (n-C16:0, periplasm) (PE160abcpp)
   ATP C10H12N5O13P3 [cytosol] + H2O [cytosol] + Phosphatidylethanolamine (dihexadecanoyl, n-C16:0) [cytosol] → ADP C10H12N5O10P2 [cytosol] + H+ [cytosol] + Phosphatidylethanolamine (dihexadecanoyl, n-C16:0) [periplasm] + Phosphate [cytosol]
   Genes: KPSP_04255

31. Phosphatidylethanolamine transport via ABC system (n-C16:1, periplasm) (PE161abcpp)
   ATP C10H12N5O13P3 [cytosol] + H2O [cytosol] + Phosphatidylethanolamine (dihexadec-9enoyl, n-C16:1) [cytosol] → ADP C10H12N5O10P2 [cytosol] + H+ [cytosol] + Phosphatidylethanolamine (dihexadec-9enoyl, n-C16:1) [periplasm] + Phosphate [cytosol]
   Genes: KPSP_04255

32. Phosphatidylethanolamine transport via ABC system (n-C18:0, periplasm) (PE180abcpp)
   ATP C10H12N5O13P3 [cytosol] + H2O [cytosol] + Phosphatidylethanolamine (dioctadecanoyl, n-C18:0) [cytosol] → ADP C10H12N5O10P2 [cytosol] + H+ [cytosol] + Phosphatidylethanolamine (dioctadecanoyl, n-C18:0) [periplasm] + Phosphate [cytosol]
   Genes: KPSP_04255

33. Phosphatidylethanolamine transport via ABC system (n-C18:1, periplasm) (PE181abcpp)
   ATP C10H12N5O13P3 [cytosol] + H2O [cytosol] + Phosphatidylethanolamine (dioctadec-11-enoyl, n-C18:1) [cytosol] → ADP C10H12N5O10P2 [cytosol] + H+ [cytosol] + Phosphatidylethanolamine (dioctadec-11-enoyl, n-C18:1) [periplasm] + Phosphate [cytosol]
   Genes: KPSP_04255

34. Phosphatidylglycerol transport via ABC system (n-C12:0, periplasm) (PG120abcpp)
   ATP C10H12N5O13P3 [cytosol] + H2O [cytosol] + Phosphatidylglycerol (didodecanoyl, n-C12:0) [cytosol] → ADP C10H12N5O10P2 [cytosol] + H+ [cytosol] + Phosphatidylglycerol (didodecanoyl, n-C12:0) [periplasm] + Phosphate [cytosol]
   Genes: KPSP_04255

35. Phosphatidylglycerol transport via ABC system (n-C14:0, periplasm) (PG140abcpp)
   ATP C10H12N5O13P3 [cytosol] + H2O [cytosol] + Phosphatidylglycerol (ditetradecanoyl, n-C14:0) [cytosol] → ADP C10H12N5O10P2 [cytosol] + H+ [cytosol] + Phosphatidylglycerol (ditetradecanoyl, n-C14:0) [periplasm] + Phosphate [cytosol]
   Genes: KPSP_04255

36. Phosphatidylglycerol transport via ABC system (n-C14:1, periplasm) (PG141abcpp)
   ATP C10H12N5O13P3 [cytosol] + H2O [cytosol] + Phosphatidylglycerol (ditetradec-7-enoyl, n-C14:1) [cytosol] → ADP C10H12N5O10P2 [cytosol] + H+ [cytosol] + Phosphatidylglycerol (ditetradec-7-enoyl, n-C14:1) [periplasm] + Phosphate [cytosol]
   Genes: KPSP_04255

37. Phosphatidylglycerol transport via ABC system (n-C16:0, periplasm) (PG160abcpp)
   ATP C10H12N5O13P3 [cytosol] + H2O [cytosol] + Phosphatidylglycerol (dihexadecanoyl, n-C16:0) [cytosol] → ADP C10H12N5O10P2 [cytosol] + H+ [cytosol] + Phosphatidylglycerol (dihexadecanoyl, n-C16:0) [periplasm] + Phosphate [cytosol]
   Genes: KPSP_04255

38. Phosphatidylglycerol transport via ABC system (n-C16:1, periplasm) (PG161abcpp)
   ATP C10H12N5O13P3 [cytosol] + H2O [cytosol] + Phosphatidylglycerol (dihexadec-9-enoyl, n-C16:1) [cytosol] → ADP C10H12N5O10P2 [cytosol] + H+ [cytosol] + Phosphatidylglycerol (dihexadec-9-enoyl, n-C16:1) [periplasm] + Phosphate [cytosol]
   Genes: KPSP_04255

39. Phosphatidylglycerol transport via ABC system (n-C18:0, periplasm) (PG180abcpp)
   ATP C10H12N5O13P3 [cytosol] + H2O [cytosol] + Phosphatidylglycerol (dioctadecanoyl, n-C18:0) [cytosol] → ADP C10H12N5O10P2 [cytosol] + H+ [cytosol] + Phosphatidylglycerol (dioctadecanoyl, n-C18:0) [periplasm] + Phosphate [cytosol]
   Genes: KPSP_04255

40. Phosphatidylglycerol transport via ABC system (n-C18:1, periplasm) (PG181abcpp)
   ATP C10H12N5O13P3 [cytosol] + H2O [cytosol] + Phosphatidylglycerol (dioctadec-11-enoyl, n-C18:1) [cytosol] → ADP C10H12N5O10P2 [cytosol] + H+ [cytosol] + Phosphatidylglycerol (dioctadec-11-enoyl, n-C18:1) [periplasm] + Phosphate [cytosol]
   Genes: KPSP_04255

41. Phosphatidylglycerophosphate transport via ABC system (n-C12:0, periplasm) (PGP120abcpp)
   ATP C10H12N5O13P3 [cytosol] + H2O [cytosol] + Phosphatidylglycerophosphate (didodecanoyl, n-C12:0) [cytosol] → ADP C10H12N5O10P2 [cytosol] + H+ [cytosol] + Phosphatidylglycerophosphate (didodecanoyl, n-C12:0) [periplasm] + Phosphate [cytosol]
   Genes: KPSP_04255

42. Phosphatidylglycerophosphate transport via ABC system (n-C14:0, periplasm) (PGP140abcpp)
   ATP C10H12N5O13P3 [cytosol] + H2O [cytosol] + Phosphatidylglycerophosphate (ditetradecanoyl, n-C14:0) [cytosol] → ADP C10H12N5O10P2 [cytosol] + H+ [cytosol] + Phosphatidylglycerophosphate (ditetradecanoyl, n-C14:0) [periplasm] + Phosphate [cytosol]
   Genes: KPSP_04255

43. Phosphatidylglycerophosphate transport via ABC system (n-C14:1, periplasm) (PGP141abcpp)
   ATP C10H12N5O13P3 [cytosol] + H2O [cytosol] + Phosphatidylglycerophosphate (ditetradec-7-enoyl, n-C14:1) [cytosol] → ADP C10H12N5O10P2 [cytosol] + H+ [cytosol] + Phosphatidylglycerophosphate (ditetradec-7-enoyl, n-C14:1) [periplasm] + Phosphate [cytosol]
   Genes: KPSP_04255

44. Phosphatidylglycerophosphate transport via ABC system (n-C16:0, periplasm) (PGP160abcpp)
   ATP C10H12N5O13P3 [cytosol] + H2O [cytosol] + Phosphatidylglycerophosphate (dihexadecanoyl, n-C16:0) [cytosol] → ADP C10H12N5O10P2 [cytosol] + H+ [cytosol] + Phosphatidylglycerophosphate (dihexadecanoyl, n-C16:0) [periplasm] + Phosphate [cytosol]
   Genes: KPSP_04255

45. Phosphatidylglycerophosphate transport via ABC system (n-C16:1, periplasm) (PGP161abcpp)
   ATP C10H12N5O13P3 [cytosol] + H2O [cytosol] + Phosphatidylglycerophosphate (dihexadec-9-enoyl, n-C16:1) [cytosol] → ADP C10H12N5O10P2 [cytosol] + H+ [cytosol] + Phosphatidylglycerophosphate (dihexadec-9-enoyl, n-C16:1) [periplasm] + Phosphate [cytosol]
   Genes: KPSP_04255

46. Phosphatidylglycerophosphate transport via ABC system (n-C18:0, periplasm) (PGP180abcpp)
   ATP C10H12N5O13P3 [cytosol] + H2O [cytosol] + Phosphatidylglycerophosphate (dioctadecanoyl, n-C18:0) [cytosol] → ADP C10H12N5O10P2 [cytosol] + H+ [cytosol] + Phosphatidylglycerophosphate (dioctadecanoyl, n-C18:0) [periplasm] + Phosphate [cytosol]
   Genes: KPSP_04255

47. Phosphatidylglycerophosphate transport via ABC system (n-C18:1, periplasm) (PGP181abcpp)
   ATP C10H12N5O13P3 [cytosol] + H2O [cytosol] + Phosphatidylglycerophosphate (dioctadec-11-enoyl, n-C18:1) [cytosol] → ADP C10H12N5O10P2 [cytosol] + H+ [cytosol] + Phosphatidylglycerophosphate (dioctadec-11-enoyl, n-C18:1) [periplasm] + Phosphate [cytosol]
   Genes: KPSP_04255

48. Protoheme transport via ABC system (periplasm) (PHEMEabcpp), EC 3.6.3.41
   ATP C10H12N5O13P3 [cytosol] + H2O [cytosol] + Protoheme C34H30FeN4O4 [cytosol] → ADP C10H12N5O10P2 [cytosol] + H+ [cytosol] + Protoheme C34H30FeN4O4 [periplasm] + Phosphate [cytosol]
   Genes: KPSP_00929 and KPSP_00928 and KPSP_00930

49. L-phenylalanine reversible transport via proton symport (periplasm) (PHEt2rpp)
   H+ [periplasm] + L-Phenylalanine [periplasm] ⇌ H+ [cytosol] + L-Phenylalanine [cytosol]
   Genes: KPSP_00262 or KPSP_02520

50. Pantothenate sodium symporter (periplasm) (PNTOt4pp)
   Sodium [periplasm] + (R)-Pantothenate [periplasm] → Sodium [cytosol] + (R)-Pantothenate [cytosol]
   Genes: KPSP_02245

51. Propanal transport via channel (periplasm) (PPALtpp)
   Propanal [cytosol] ⇌ Propanal [periplasm]

52. Na+/Propionate symporter (periplasm) (PPAt4pp)
   Sodium [periplasm] + Propionate (n-C3:0) [periplasm] → Sodium [cytosol] + Propionate (n-C3:0) [cytosol]
   Genes: KPSP_04510

53. 3-phenylpropionate transport via proton symport, reversible (periplasm) (PPPNt2rpp)
   H+ [periplasm] + Phenylpropanoate [periplasm] ⇌ H+ [cytosol] + Phenylpropanoate [cytosol]
   Genes: KPSP_00528

54. L-Prolinylglycine (Pro-Gly) transport via ABC system (periplasm) (PROGLYabcpp)
   ATP C10H12N5O13P3 [cytosol] + H2O [cytosol] + L-Prolinylglycine [periplasm] → ADP C10H12N5O10P2 [cytosol] + H+ [cytosol] + Phosphate [cytosol] + L-Prolinylglycine [cytosol]
   Genes: KPSP_01711 and KPSP_01712 and KPSP_01708 and KPSP_01709 and KPSP_01710

55. L-proline transport via ABC system (periplasm) (PROabcpp)
   ATP C10H12N5O13P3 [cytosol] + H2O [cytosol] + L-Proline [periplasm] → ADP C10H12N5O10P2 [cytosol] + H+ [cytosol] + Phosphate [cytosol] + L-Proline [cytosol]
   Genes: KPSP_03755 and KPSP_03754 and KPSP_03756

56. L-proline reversible transport via proton symport (periplasm) (PROt2rpp)
   H+ [periplasm] + L-Proline [periplasm] ⇌ H+ [cytosol] + L-Proline [cytosol]
   Genes: KPSP_02890

57. Na+/Proline-L symporter (periplasm) (PROt4pp)
   Sodium [periplasm] + L-Proline [periplasm] → Sodium [cytosol] + L-Proline [cytosol]
   Genes: KPSP_04510

58. Putrescine transport via ABC system (periplasm) (PTRCabcpp), EC 3.6.3.31
   ATP C10H12N5O13P3 [cytosol] + H2O [cytosol] + Putrescine [periplasm] → ADP C10H12N5O10P2 [cytosol] + H+ [cytosol] + Phosphate [cytosol] + Putrescine [cytosol]
   Genes: (KPSP_02750 and KPSP_02749 and KPSP_02751 and KPSP_02748) or (KPSP_01070 and KPSP_01072 and KPSP_01069 and KPSP_01071) or (KPSP_03446 and KPSP_03444 and KPSP_03445 and KPSP_03443)

59. Putrescine transport in via proton symport (PTRCt2pp)
   H+ [periplasm] + Putrescine [periplasm] → H+ [cytosol] + Putrescine [cytosol]
   Genes: KPSP_04490

60. D-ribose transport via ABC system (periplasm) (RIBabcpp), EC 3.6.3.17
   ATP C10H12N5O13P3 [cytosol] + H2O [cytosol] + D-Ribose [periplasm] → ADP C10H12N5O10P2 [cytosol] + H+ [cytosol] + Phosphate [cytosol] + D-Ribose [cytosol]
   Genes: (KPSP_03779 and KPSP_03776 and KPSP_03778 and KPSP_03777) or (KPSP_03002 and KPSP_02999 and KPSP_03001 and KPSP_03000)

61. L-rhamnose transport via proton symport (periplasm) (RMNtpp)
   H+ [periplasm] + L-Rhamnose [periplasm] → H+ [cytosol] + L-Rhamnose [cytosol]
   Genes: KPSP_04070

62. D-sorbitol transport via PEP:Pyr PTS (periplasm) (SBTptspp)
   Phosphoenolpyruvate [cytosol] + D-Sorbitol [periplasm] → Pyruvate [cytosol] + D-Sorbitol 6-phosphate [cytosol]
   Genes: KPSP_03102 and KPSP_03103 and KPSP_00632 and KPSP_03104 and KPSP_00633

63. L-serine reversible transport via proton symport (periplasm) (SERt2rpp)
   H+ [periplasm] + L-Serine [periplasm] ⇌ H+ [cytosol] + L-Serine [cytosol]
   Genes: KPSP_03202 or KPSP_02036

64. L-serine via sodium symport (periplasm) (SERt4pp)
   Sodium [periplasm] + L-Serine [periplasm] → Sodium [cytosol] + L-Serine [cytosol]
   Genes: KPSP_02375

65. Shikimate transport in via proton symport (periplasm) (SKMt2pp)
   H+ [periplasm] + Shikimate [periplasm] → H+ [cytosol] + Shikimate [cytosol]
   Genes: KPSP_02202

66. Spermidine transport via ABC system (periplasm) (SPMDabcpp), EC 3.6.3.31
   ATP C10H12N5O13P3 [cytosol] + H2O [cytosol] + Spermidine [periplasm] → ADP C10H12N5O10P2 [cytosol] + H+ [cytosol] + Phosphate [cytosol] + Spermidine [cytosol]
   Genes: (KPSP_03446 and KPSP_03444 and KPSP_03445 and KPSP_03443) or (KPSP_01070 and KPSP_01072 and KPSP_01069 and KPSP_01071)

67. Sulfoacetate transport via ABC system (periplasm) (SULFACabcpp)
   ATP C10H12N5O13P3 [cytosol] + H2O [cytosol] + Sulfoacetate [periplasm] → ADP C10H12N5O10P2 [cytosol] + H+ [cytosol] + Phosphate [cytosol] + Sulfoacetate [cytosol]
   Genes: KPSP_04227 and KPSP_04229 and KPSP_04230

68. Taurine transport via ABC system (periplasm) (TAURabcpp), EC 3.6.3.36
   ATP C10H12N5O13P3 [cytosol] + H2O [cytosol] + Taurine C2H7NO3S [periplasm] → ADP C10H12N5O10P2 [cytosol] + H+ [cytosol] + Phosphate [cytosol] + Taurine C2H7NO3S [cytosol]
   Genes: KPSP_00027 and KPSP_00026 and KPSP_00028

69. Thiol:disulfide reductase (DsbC) (TDSR1)
   Protein disulfide isomerase II (oxidized) [periplasm] + Fused thiol:disulfide interchange protein (reduced) [cytosol] → Protein disulfide isomerase II (reduced) [periplasm] + Fused thiol:disulfide interchange protein (oxidized) [cytosol]
   Genes: KPSP_02909 and KPSP_01411

70. Thiol:disulfide reductase (DsbG) (TDSR2)
   Fused thiol:disulfide interchange protein (reduced) [cytosol] + Periplasmic disulfide isomerase/thiol-disulphide oxidase (oxidized) [periplasm] → Fused thiol:disulfide interchange protein (oxidized) [cytosol] + Periplasmic disulfide isomerase/thiol-disulphide oxidase (reduced) [periplasm]
   Genes: KPSP_02909 and KPSP_00381

71. Thymidine transport in via proton symport (periplasm) (THMDt2pp)
   H+ [periplasm] + Thymidine C10H14N2O5 [periplasm] → H+ [cytosol] + Thymidine C10H14N2O5 [cytosol]
   Genes: KPSP_00651 or KPSP_01350

72. Thiamine transport via ABC system (periplasm) (THMabcpp)
   ATP C10H12N5O13P3 [cytosol] + H2O [cytosol] + Thiamin [periplasm] → ADP C10H12N5O10P2 [cytosol] + H+ [cytosol] + Phosphate [cytosol] + Thiamin [cytosol]
   Genes: KPSP_02471 and KPSP_02469 and KPSP_02470

73. L-tryptophan reversible transport via proton symport (periplasm) (TRPt2rpp)
   H+ [periplasm] + L-Tryptophan [periplasm] ⇌ H+ [cytosol] + L-Tryptophan [cytosol]
   Genes: KPSP_02334 or KPSP_02520

74. L-tyrosine reversible transport via proton symport (periplasm) (TYRt2rpp)
   H+ [periplasm] + L-Tyrosine [periplasm] ⇌ H+ [cytosol] + L-Tyrosine [cytosol]
   Genes: KPSP_00262 or KPSP_02520 or KPSP_02147

75. Uracil transport in via proton symport (periplasm) (URAt2pp_copy1)
   H+ [periplasm] + Uracil [periplasm] → H+ [cytosol] + Uracil [cytosol]
   Genes: KPSP_00575

76. Uracil transport in via proton symport (periplasm) (URAt2pp_copy2)
   H+ [periplasm] + Uracil [periplasm] ⇌ H+ [cytosol] + Uracil [cytosol]
   Genes: KPSP_04500

77. Urea transport via facilitate diffusion (periplasm) (UREAtpp)
   Urea CH4N2O [periplasm] ⇌ Urea CH4N2O [cytosol]
   Genes: KPSP_02408 or KPSP_01600

78. Uridine transport in via proton symport (periplasm) (URIt2pp)
   H+ [periplasm] + Uridine [periplasm] → H+ [cytosol] + Uridine [cytosol]
   Genes: KPSP_01350 or KPSP_00651

79. L-valine transport via ABC system (periplasm) (VALabcpp)
   ATP C10H12N5O13P3 [cytosol] + H2O [cytosol] + L-Valine [periplasm] → ADP C10H12N5O10P2 [cytosol] + H+ [cytosol] + Phosphate [cytosol] + L-Valine [cytosol]
   Genes: KPSP_05005 and KPSP_05008 and KPSP_01785 and KPSP_05007 and KPSP_05006

80. L-valine reversible transport via proton symport (periplasm) (VALt2rpp)
   H+ [periplasm] + L-Valine [periplasm] ⇌ H+ [cytosol] + L-Valine [cytosol]
   Genes: KPSP_00058

81. Xanthine transport in via proton symport (periplasm) (XANt2pp)
   H+ [periplasm] + Xanthine [periplasm] → H+ [cytosol] + Xanthine [cytosol]
   Genes: KPSP_01597

82. D-xylose transport via ABC system (periplasm) (XYLabcpp)
   ATP C10H12N5O13P3 [cytosol] + H2O [cytosol] + D-Xylose [periplasm] → ADP C10H12N5O10P2 [cytosol] + H+ [cytosol] + Phosphate [cytosol] + D-Xylose [cytosol]
   Genes: KPSP_01677 and KPSP_01678 and KPSP_01679

83. Melibiose transport in via symport (periplasm) (MELIBt2pp)
   H+ [periplasm] + Melibiose C12H22O11 [periplasm] → H+ [cytosol] + Melibiose C12H22O11 [cytosol]
   Genes: KPSP_02893

84. Melibiose transport in via antiport (periplasm) (MELIBt3ipp)
   H+ [periplasm] + Melibiose C12H22O11 [cytosol] → H+ [cytosol] + Melibiose C12H22O11 [periplasm]
   Genes: KPSP_04289

85. Succinate transport via proton symport (2 H) (periplasm) (SUCCt2_2pp)
   2 H+ [periplasm] + Succinate [periplasm] → 2 H+ [cytosol] + Succinate [cytosol]
   Genes: KPSP_01730

86. Succinate:fumarate antiporter (periplasm) (SUCFUMtpp)
   Fumarate [periplasm] + Succinate [cytosol] ⇌ Fumarate [cytosol] + Succinate [periplasm]
   Genes: KPSP_02911 or KPSP_00387 or KPSP_04679

87. Succintate transport via proton symport (3 H) (periplasm) (SUCCt2_3pp)
   3 H+ [periplasm] + Succinate [periplasm] → 3 H+ [cytosol] + Succinate [cytosol]
   Genes: KPSP_02911 or KPSP_04679

88. Tartrate/succinate antiporter (periplasm) (TARTRt7pp)
   Succinate [cytosol] + L-tartrate [periplasm] ⇌ Succinate [periplasm] + L-tartrate [cytosol]
   Genes: KPSP_04548

89. L-threonine transport via ABC system (periplasm) (THRabcpp)
   ATP C10H12N5O13P3 [cytosol] + H2O [cytosol] + L-Threonine [periplasm] → ADP C10H12N5O10P2 [cytosol] + H+ [cytosol] + Phosphate [cytosol] + L-Threonine [cytosol]
   Genes: KPSP_05005 and KPSP_05008 and KPSP_05007 and KPSP_01785 and KPSP_05006

90. L-threonine efflux transport via proton antiport (periplasm) (THRt2pp)
   H+ [periplasm] + L-Threonine [cytosol] → H+ [cytosol] + L-Threonine [periplasm]
   Genes: KPSP_02704 or KPSP_03923

91. L-threonine reversible transport via proton symport (periplasm) (THRt2rpp)
   H+ [periplasm] + L-Threonine [periplasm] ⇌ H+ [cytosol] + L-Threonine [cytosol]
   Genes: KPSP_02036

92. L-threonine  via sodium symport (periplasm) (THRt4pp)
   Sodium [periplasm] + L-Threonine [periplasm] → Sodium [cytosol] + L-Threonine [cytosol]
   Genes: KPSP_02375

Genes: KPSP_01597, KPSP_00365, KPSP_02893, KPSP_04289, KPSP_02615, KPSP_02617, KPSP_02616, KPSP_00024, KPSP_00632, KPSP_01668, KPSP_00633, KPSP_00652, KPSP_04227, KPSP_04229, KPSP_04230, KPN_SPONT, KPSP_02620, KPSP_00695, KPSP_00697, KPSP_00698, KPSP_00699, KPSP_01730, KPSP_04255, KPSP_00929, KPSP_00928, KPSP_00930, KPSP_00262, KPSP_02520, KPSP_02245, KPSP_04510, KPSP_00528, KPSP_01711, KPSP_01712, KPSP_01708, KPSP_01709, KPSP_01710, KPSP_03755, KPSP_03754, KPSP_03756, KPSP_02890, KPSP_02750, KPSP_02749, KPSP_02751, KPSP_02748, KPSP_01070, KPSP_01072, KPSP_01069, KPSP_01071, KPSP_03446, KPSP_03444, KPSP_03445, KPSP_03443, KPSP_04490, KPSP_03779, KPSP_03776, KPSP_03778, KPSP_03777, KPSP_03002, KPSP_02999, KPSP_03001, KPSP_03000, KPSP_04070, KPSP_03102, KPSP_03103, KPSP_03104, KPSP_03202, KPSP_02036, KPSP_02375, KPSP_02202, KPSP_02911, KPSP_04679, KPSP_00387, KPSP_04548, KPSP_00027, KPSP_00026, KPSP_00028, KPSP_02909, KPSP_01411, KPSP_00381, KPSP_00651, KPSP_01350, KPSP_02471, KPSP_02469, KPSP_02470, KPSP_05005, KPSP_05008, KPSP_05007, KPSP_01785, KPSP_05006, KPSP_02704, KPSP_03923, KPSP_02334, KPSP_02147, KPSP_00575, KPSP_04500, KPSP_02408, KPSP_01600, KPSP_00058, KPSP_01677, KPSP_01678, KPSP_01679